Pathway: Fatty acid metabolism - Streptomyces liliifuscus
KEGG pathway slf01212
Organism: Streptomyces liliifuscus (Prokaryotes > Bacteria > Actinomycetota > Streptomyces)
Genes are placed on KEGG's reference pathway by orthology. The organism may not use every step.
Class: Pathway map

beta-Oxidation (module M00087, complete in this genome):
1. Palmitoyl-CoA => trans-Hexadec-2-enoyl-CoA. Palmitoyl-CoA + FAD <=> trans-Hexadec-2-enoyl-CoA + FADH2 (R01279, EC 1.3.3.6, 1.3.8.7, 1.3.8.8). Catalysed by acyl-CoA oxidase: JEQ17_19940; acyl-CoA dehydrogenase: JEQ17_05425, JEQ17_36750; long-chain-acyl-CoA dehydrogenase: JEQ17_08890, JEQ17_29755.
2. trans-Hexadec-2-enoyl-CoA <=> (S)-3-Hydroxyhexadecanoyl-CoA. (S)-3-Hydroxyhexadecanoyl-CoA <=> trans-Hexadec-2-enoyl-CoA + H2O (R04738, EC 4.2.1.17). Catalysed by enoyl-CoA hydratase: JEQ17_15230; 3-hydroxyacyl-CoA dehydrogenase / enoyl-CoA hydratase / 3-hydroxybutyryl-CoA epimerase: JEQ17_08880.
3. (S)-3-Hydroxyhexadecanoyl-CoA <=> 3-Oxopalmitoyl-CoA. (S)-3-Hydroxyhexadecanoyl-CoA + NAD+ <=> 3-Oxopalmitoyl-CoA + NADH + H+ (R04737, EC 1.1.1.35). Catalysed by 3-hydroxyacyl-CoA dehydrogenase / enoyl-CoA hydratase / 3-hydroxybutyryl-CoA epimerase: JEQ17_08880.
4. 3-Oxopalmitoyl-CoA <=> Tetradecanoyl-CoA + Acetyl-CoA. Tetradecanoyl-CoA + Acetyl-CoA <=> CoA + 3-Oxopalmitoyl-CoA (R03991, EC 2.3.1.16). Catalysed by acetyl-CoA acyltransferase: JEQ17_12645, JEQ17_32500, JEQ17_39230.
5. Tetradecanoyl-CoA => trans-Tetradec-2-enoyl-CoA. Tetradecanoyl-CoA + FAD <=> trans-Tetradec-2-enoyl-CoA + FADH2 (R03990, EC 1.3.3.6, 1.3.8.7, 1.3.8.8). Catalysed by acyl-CoA oxidase: JEQ17_19940; acyl-CoA dehydrogenase: JEQ17_05425, JEQ17_36750; long-chain-acyl-CoA dehydrogenase: JEQ17_08890, JEQ17_29755.
6. trans-Tetradec-2-enoyl-CoA <=> (S)-3-Hydroxytetradecanoyl-CoA. (S)-3-Hydroxytetradecanoyl-CoA <=> trans-Tetradec-2-enoyl-CoA + H2O (R04740, EC 4.2.1.17). Catalysed by enoyl-CoA hydratase: JEQ17_15230; 3-hydroxyacyl-CoA dehydrogenase / enoyl-CoA hydratase / 3-hydroxybutyryl-CoA epimerase: JEQ17_08880.
7. (S)-3-Hydroxytetradecanoyl-CoA <=> 3-Oxotetradecanoyl-CoA. (S)-3-Hydroxytetradecanoyl-CoA + NAD+ <=> 3-Oxotetradecanoyl-CoA + NADH (R04739, EC 1.1.1.35). Catalysed by 3-hydroxyacyl-CoA dehydrogenase / enoyl-CoA hydratase / 3-hydroxybutyryl-CoA epimerase: JEQ17_08880.
8. 3-Oxotetradecanoyl-CoA <=> Lauroyl-CoA + Acetyl-CoA. Lauroyl-CoA + Acetyl-CoA <=> CoA + 3-Oxotetradecanoyl-CoA (R03858, EC 2.3.1.16). Catalysed by acetyl-CoA acyltransferase: JEQ17_12645, JEQ17_32500, JEQ17_39230.
9. Lauroyl-CoA => 2-trans-Dodecenoyl-CoA. Lauroyl-CoA + FAD <=> 2-trans-Dodecenoyl-CoA + FADH2 (R03857, EC 1.3.3.6, 1.3.8.7, 1.3.8.8). Catalysed by acyl-CoA oxidase: JEQ17_19940; acyl-CoA dehydrogenase: JEQ17_05425, JEQ17_36750; long-chain-acyl-CoA dehydrogenase: JEQ17_08890, JEQ17_29755.
10. 2-trans-Dodecenoyl-CoA <=> (S)-3-Hydroxydodecanoyl-CoA. (S)-3-Hydroxydodecanoyl-CoA <=> 2-trans-Dodecenoyl-CoA + H2O (R04170, EC 4.2.1.17). Catalysed by enoyl-CoA hydratase: JEQ17_15230; 3-hydroxyacyl-CoA dehydrogenase / enoyl-CoA hydratase / 3-hydroxybutyryl-CoA epimerase: JEQ17_08880.
11. (S)-3-Hydroxydodecanoyl-CoA <=> 3-Oxododecanoyl-CoA. (S)-3-Hydroxydodecanoyl-CoA + NAD+ <=> 3-Oxododecanoyl-CoA + NADH + H+ (R04741, EC 1.1.1.35). Catalysed by 3-hydroxyacyl-CoA dehydrogenase / enoyl-CoA hydratase / 3-hydroxybutyryl-CoA epimerase: JEQ17_08880.
12. 3-Oxododecanoyl-CoA <=> Decanoyl-CoA + Acetyl-CoA. Decanoyl-CoA + Acetyl-CoA <=> CoA + 3-Oxododecanoyl-CoA (R04742, EC 2.3.1.16). Catalysed by acetyl-CoA acyltransferase: JEQ17_12645, JEQ17_32500, JEQ17_39230.
13. Decanoyl-CoA => trans-Dec-2-enoyl-CoA. Decanoyl-CoA + FAD <=> trans-Dec-2-enoyl-CoA + FADH2 (R04754, EC 1.3.3.6, 1.3.8.7, 1.3.8.8). Catalysed by acyl-CoA oxidase: JEQ17_19940; acyl-CoA dehydrogenase: JEQ17_05425, JEQ17_36750; long-chain-acyl-CoA dehydrogenase: JEQ17_08890, JEQ17_29755.
14. trans-Dec-2-enoyl-CoA <=> (S)-Hydroxydecanoyl-CoA. (S)-Hydroxydecanoyl-CoA <=> trans-Dec-2-enoyl-CoA + H2O (R04744, EC 4.2.1.17). Catalysed by enoyl-CoA hydratase: JEQ17_15230; 3-hydroxyacyl-CoA dehydrogenase / enoyl-CoA hydratase / 3-hydroxybutyryl-CoA epimerase: JEQ17_08880.
15. (S)-Hydroxydecanoyl-CoA <=> 3-Oxodecanoyl-CoA. Reaction R04743. No gene is listed for this step.
16. 3-Oxodecanoyl-CoA <=> Octanoyl-CoA + Acetyl-CoA. Octanoyl-CoA + Acetyl-CoA <=> CoA + 3-Oxodecanoyl-CoA (R03778, EC 2.3.1.16). Catalysed by acetyl-CoA acyltransferase: JEQ17_12645, JEQ17_32500, JEQ17_39230.
17. Octanoyl-CoA => trans-Oct-2-enoyl-CoA. Octanoyl-CoA + FAD <=> trans-Oct-2-enoyl-CoA + FADH2 (R03777, EC 1.3.3.6, 1.3.8.7, 1.3.8.8). Catalysed by acyl-CoA oxidase: JEQ17_19940; acyl-CoA dehydrogenase: JEQ17_05425, JEQ17_36750; long-chain-acyl-CoA dehydrogenase: JEQ17_08890, JEQ17_29755.
18. trans-Oct-2-enoyl-CoA <=> (S)-3-Hydroxyoctanoyl-CoA. (S)-3-Hydroxyoctanoyl-CoA <=> trans-Oct-2-enoyl-CoA + H2O (R04746, EC 4.2.1.17). Catalysed by enoyl-CoA hydratase: JEQ17_15230; 3-hydroxyacyl-CoA dehydrogenase / enoyl-CoA hydratase / 3-hydroxybutyryl-CoA epimerase: JEQ17_08880.
19. (S)-3-Hydroxyoctanoyl-CoA <=> 3-Oxooctanoyl-CoA. (S)-3-Hydroxyoctanoyl-CoA + NAD+ <=> 3-Oxooctanoyl-CoA + NADH + H+ (R04745, EC 1.1.1.35). Catalysed by 3-hydroxyacyl-CoA dehydrogenase / enoyl-CoA hydratase / 3-hydroxybutyryl-CoA epimerase: JEQ17_08880.
20. 3-Oxooctanoyl-CoA <=> Hexanoyl-CoA + Acetyl-CoA. Hexanoyl-CoA + Acetyl-CoA <=> CoA + 3-Oxooctanoyl-CoA (R04747, EC 2.3.1.16). Catalysed by acetyl-CoA acyltransferase: JEQ17_12645, JEQ17_32500, JEQ17_39230.
21. Hexanoyl-CoA => trans-Hex-2-enoyl-CoA. Hexanoyl-CoA + FAD <=> trans-Hex-2-enoyl-CoA + FADH2 (R04751, EC 1.3.3.6, 1.3.8.7, 1.3.8.8). Catalysed by acyl-CoA oxidase: JEQ17_19940; acyl-CoA dehydrogenase: JEQ17_05425, JEQ17_36750; long-chain-acyl-CoA dehydrogenase: JEQ17_08890, JEQ17_29755.
22. trans-Hex-2-enoyl-CoA <=> (S)-Hydroxyhexanoyl-CoA. (S)-Hydroxyhexanoyl-CoA <=> trans-Hex-2-enoyl-CoA + H2O (R04749, EC 4.2.1.17). Catalysed by enoyl-CoA hydratase: JEQ17_15230; 3-hydroxyacyl-CoA dehydrogenase / enoyl-CoA hydratase / 3-hydroxybutyryl-CoA epimerase: JEQ17_08880.
23. (S)-Hydroxyhexanoyl-CoA <=> 3-Oxohexanoyl-CoA. (S)-Hydroxyhexanoyl-CoA + NAD+ <=> 3-Oxohexanoyl-CoA + NADH + H+ (R04748, EC 1.1.1.35). Catalysed by 3-hydroxyacyl-CoA dehydrogenase / enoyl-CoA hydratase / 3-hydroxybutyryl-CoA epimerase: JEQ17_08880.
24. 3-Oxohexanoyl-CoA <=> Butanoyl-CoA + Acetyl-CoA. Acetyl-CoA + Butanoyl-CoA <=> CoA + 3-Oxohexanoyl-CoA (R01177, EC 2.3.1.16, 2.3.1.9). Catalysed by acetyl-CoA C-acetyltransferase: JEQ17_03830, JEQ17_03840, JEQ17_08885, JEQ17_15560, JEQ17_19215, JEQ17_26815, JEQ17_32330, JEQ17_34405, JEQ17_44315; acetyl-CoA acyltransferase: JEQ17_12645, JEQ17_32500, JEQ17_39230.
25. Butanoyl-CoA <=> Crotonoyl-CoA. Butanoyl-CoA + FAD <=> FADH2 + Crotonoyl-CoA (R01175, EC 1.3.3.6, 1.3.8.7). Catalysed by acyl-CoA oxidase: JEQ17_19940; acyl-CoA dehydrogenase: JEQ17_05425, JEQ17_36750.
26. Crotonoyl-CoA <=> (S)-3-Hydroxybutanoyl-CoA. (S)-3-Hydroxybutanoyl-CoA <=> Crotonoyl-CoA + H2O (R03026, EC 4.2.1.17). Catalysed by enoyl-CoA hydratase: JEQ17_15230; 3-hydroxyacyl-CoA dehydrogenase / enoyl-CoA hydratase / 3-hydroxybutyryl-CoA epimerase: JEQ17_08880.
27. (S)-3-Hydroxybutanoyl-CoA <=> Acetoacetyl-CoA. (S)-3-Hydroxybutanoyl-CoA + NAD+ <=> Acetoacetyl-CoA + NADH + H+ (R01975, EC 1.1.1.35). Catalysed by 3-hydroxyacyl-CoA dehydrogenase / enoyl-CoA hydratase / 3-hydroxybutyryl-CoA epimerase: JEQ17_08880.
28. Acetoacetyl-CoA <=> Acetyl-CoA. 2 Acetyl-CoA <=> CoA + Acetoacetyl-CoA (R00238, EC 2.3.1.16, 2.3.1.9). Catalysed by acetyl-CoA C-acetyltransferase: JEQ17_03830, JEQ17_03840, JEQ17_08885, JEQ17_15560, JEQ17_19215, JEQ17_26815, JEQ17_32330, JEQ17_34405, JEQ17_44315; acetyl-CoA acyltransferase: JEQ17_12645, JEQ17_32500, JEQ17_39230.

Fatty acid biosynthesis, initiation (module M00082, partly present):
1. Acetyl-CoA => Malonyl-CoA. ATP + Acetyl-CoA + HCO3- <=> ADP + Orthophosphate + Malonyl-CoA (R00742, EC 6.4.1.2). Catalysed by acetyl-CoA/propionyl-CoA/long-chain acyl-CoA carboxylase, biotin carboxylase, biotin carboxyl carrier protein: JEQ17_17980.
2. Malonyl-CoA => Malonyl-[acyl-carrier protein]. Malonyl-CoA + Acyl-carrier protein <=> CoA + Malonyl-[acyl-carrier protein] (R01626, EC 2.3.1.39). Catalysed by [acyl-carrier-protein] S-malonyltransferase: JEQ17_32060, JEQ17_40335, JEQ17_40495.
3. From the substrate of step 1: Acetyl-CoA => Acetyl-[acyl-carrier protein]. Reaction R01624. No gene is listed for this step.
4. Acetyl-[acyl-carrier protein] + Malonyl-[acyl-carrier protein] => Acetoacetyl-[acp]. Acetyl-[acyl-carrier protein] + Malonyl-[acyl-carrier protein] <=> Acetoacetyl-[acp] + CO2 + Acyl-carrier protein (R04355, EC 2.3.1.179). Catalysed by 3-oxoacyl-[acyl-carrier-protein] synthase II: JEQ17_24440, JEQ17_32045.
Alternative to steps 3-4: Acetyl-CoA + Malonyl-[acyl-carrier protein] => Acetoacetyl-[acp]. Acetyl-CoA + Malonyl-[acyl-carrier protein] <=> Acetoacetyl-[acp] + CoA + CO2 (R10707, EC 2.3.1.180). Catalysed by 3-oxoacyl-[acyl-carrier-protein] synthase III: JEQ17_10060, JEQ17_32055, JEQ17_32920, JEQ17_37290.

Further reactions:
Acetoacetyl-[acp] => (3R)-3-Hydroxybutanoyl-[acyl-carrier protein]. (3R)-3-Hydroxybutanoyl-[acyl-carrier protein] + NADP+ <=> Acetoacetyl-[acp] + NADPH + H+ (R04533, EC 1.1.1.100). Catalysed by 3-oxoacyl-[acyl-carrier protein] reductase: fabG (JEQ17_03845), JEQ17_07140, JEQ17_10940, JEQ17_13685, JEQ17_20350, fabG (JEQ17_24400), JEQ17_26810, JEQ17_34395, JEQ17_35825, fabG (JEQ17_35960), fabG (JEQ17_39130), JEQ17_39475, JEQ17_49330.
Butyryl-[acp] + Malonyl-[acyl-carrier protein] => 3-Oxohexanoyl-[acp]. Butyryl-[acp] + Malonyl-[acyl-carrier protein] <=> 3-Oxohexanoyl-[acp] + CO2 + Acyl-carrier protein (R04952, EC 2.3.1.179). Catalysed by 3-oxoacyl-[acyl-carrier-protein] synthase II: JEQ17_24440, JEQ17_32045.
3-Oxohexanoyl-[acp] => (3R)-3-Hydroxyhexanoyl-[acyl-carrier protein]. (3R)-3-Hydroxyhexanoyl-[acyl-carrier protein] + NADP+ <=> 3-Oxohexanoyl-[acp] + NADPH + H+ (R04953, EC 1.1.1.100). Catalysed by 3-oxoacyl-[acyl-carrier protein] reductase: fabG, JEQ17_07140, JEQ17_10940, JEQ17_13685, JEQ17_20350, JEQ17_26810, JEQ17_34395, JEQ17_35825, JEQ17_39475, JEQ17_49330.
Hexanoyl-[acp] + Malonyl-[acyl-carrier protein] => 3-Oxooctanoyl-[acp]. Hexanoyl-[acp] + Malonyl-[acyl-carrier protein] <=> 3-Oxooctanoyl-[acp] + CO2 + Acyl-carrier protein (R04957, EC 2.3.1.179). Catalysed by 3-oxoacyl-[acyl-carrier-protein] synthase II: JEQ17_24440, JEQ17_32045.
3-Oxooctanoyl-[acp] => (3R)-3-Hydroxyoctanoyl-[acyl-carrier protein]. (3R)-3-Hydroxyoctanoyl-[acyl-carrier protein] + NADP+ <=> 3-Oxooctanoyl-[acp] + NADPH + H+ (R04536, EC 1.1.1.100). Catalysed by 3-oxoacyl-[acyl-carrier protein] reductase: fabG, JEQ17_07140, JEQ17_10940, JEQ17_13685, JEQ17_20350, JEQ17_26810, JEQ17_34395, JEQ17_35825, JEQ17_39475, JEQ17_49330.
Octanoyl-[acp] + Malonyl-[acyl-carrier protein] => 3-Oxodecanoyl-[acp]. Octanoyl-[acp] + Malonyl-[acyl-carrier protein] <=> 3-Oxodecanoyl-[acp] + CO2 + Acyl-carrier protein (R04960, EC 2.3.1.179). Catalysed by 3-oxoacyl-[acyl-carrier-protein] synthase II: JEQ17_24440, JEQ17_32045.
3-Oxodecanoyl-[acp] => (3R)-3-Hydroxydecanoyl-[acyl-carrier protein]. (3R)-3-Hydroxydecanoyl-[acyl-carrier protein] + NADP+ <=> 3-Oxodecanoyl-[acp] + NADPH (R04534, EC 1.1.1.100). Catalysed by 3-oxoacyl-[acyl-carrier protein] reductase: fabG, JEQ17_07140, JEQ17_10940, JEQ17_13685, JEQ17_20350, JEQ17_26810, JEQ17_34395, JEQ17_35825, JEQ17_39475, JEQ17_49330.
Decanoyl-[acp] + Malonyl-[acyl-carrier protein] => 3-Oxododecanoyl-[acp]. Decanoyl-[acp] + Malonyl-[acyl-carrier protein] <=> 3-Oxododecanoyl-[acp] + CO2 + Acyl-carrier protein (R04963, EC 2.3.1.179). Catalysed by 3-oxoacyl-[acyl-carrier-protein] synthase II: JEQ17_24440, JEQ17_32045.
3-Oxododecanoyl-[acp] => (3R)-3-Hydroxydodecanoyl-[acyl-carrier protein]. (3R)-3-Hydroxydodecanoyl-[acyl-carrier protein] + NADP+ <=> 3-Oxododecanoyl-[acp] + NADPH + H+ (R04964, EC 1.1.1.100). Catalysed by 3-oxoacyl-[acyl-carrier protein] reductase: fabG, JEQ17_07140, JEQ17_10940, JEQ17_13685, JEQ17_20350, JEQ17_26810, JEQ17_34395, JEQ17_35825, JEQ17_39475, JEQ17_49330.
Dodecanoyl-[acyl-carrier protein] + Malonyl-[acyl-carrier protein] => 3-Oxotetradecanoyl-[acp]. Dodecanoyl-[acyl-carrier protein] + Malonyl-[acyl-carrier protein] <=> 3-Oxotetradecanoyl-[acp] + CO2 + Acyl-carrier protein (R04726, EC 2.3.1.179). Catalysed by 3-oxoacyl-[acyl-carrier-protein] synthase II: JEQ17_24440, JEQ17_32045.
3-Oxotetradecanoyl-[acp] => (3R)-3-Hydroxytetradecanoyl-[acyl-carrier protein]. (3R)-3-Hydroxytetradecanoyl-[acyl-carrier protein] + NADP+ <=> 3-Oxotetradecanoyl-[acp] + NADPH + H+ (R04566, EC 1.1.1.100). Catalysed by 3-oxoacyl-[acyl-carrier protein] reductase: fabG, JEQ17_07140, JEQ17_10940, JEQ17_13685, JEQ17_20350, JEQ17_26810, JEQ17_34395, JEQ17_35825, JEQ17_39475, JEQ17_49330.
Tetradecanoyl-[acp] + Malonyl-[acyl-carrier protein] => 3-Oxohexadecanoyl-[acp]. Tetradecanoyl-[acp] + Malonyl-[acyl-carrier protein] <=> 3-Oxohexadecanoyl-[acp] + CO2 + Acyl-carrier protein (R04968, EC 2.3.1.179). Catalysed by 3-oxoacyl-[acyl-carrier-protein] synthase II: JEQ17_24440, JEQ17_32045.
3-Oxohexadecanoyl-[acp] => (3R)-3-Hydroxypalmitoyl-[acyl-carrier protein]. (3R)-3-Hydroxypalmitoyl-[acyl-carrier protein] + NADP+ <=> 3-Oxohexadecanoyl-[acp] + NADPH + H+ (R04543, EC 1.1.1.100). Catalysed by 3-oxoacyl-[acyl-carrier protein] reductase: fabG, JEQ17_07140, JEQ17_10940, JEQ17_13685, JEQ17_20350, JEQ17_26810, JEQ17_34395, JEQ17_35825, JEQ17_39475, JEQ17_49330.
(6Z,9Z,12Z,15Z,18Z,21Z)-Tetracosahexaenoyl-CoA => (2E,6Z,9Z,12Z,15Z,18Z,21Z)-Tetracosaheptaenoyl-CoA. (6Z,9Z,12Z,15Z,18Z,21Z)-Tetracosahexaenoyl-CoA + Oxygen <=> (2E,6Z,9Z,12Z,15Z,18Z,21Z)-Tetracosaheptaenoyl-CoA + Hydrogen peroxide (R07934, EC 1.3.3.6). Catalysed by acyl-CoA oxidase: JEQ17_19940.
(6Z,9Z,12Z,15Z,18Z)-Tetracosapentaenoyl-CoA => (2E,6Z,9Z,12Z,15Z,18Z)-Tetracosahexaenoyl-CoA. (6Z,9Z,12Z,15Z,18Z)-Tetracosapentaenoyl-CoA + Oxygen <=> (2E,6Z,9Z,12Z,15Z,18Z)-Tetracosahexaenoyl-CoA + Hydrogen peroxide (R07950, EC 1.3.3.6). Catalysed by acyl-CoA oxidase: JEQ17_19940.
Hexadecanoic acid => Palmitoyl-CoA. ATP + Hexadecanoic acid + CoA <=> AMP + Palmitoyl-CoA + Diphosphate (R01280, EC 6.2.1.3). Catalysed by long-chain-fatty-acid---CoA ligase: JEQ17_04685, JEQ17_10135, JEQ17_26820, JEQ17_30095, JEQ17_31040, JEQ17_33805, JEQ17_36740, JEQ17_44265, JEQ17_45370.
Hexadecanoyl-[acp] => 3-Oxostearoyl-[acp]. Hexadecanoyl-[acp] + Malonyl-[acyl-carrier protein] <=> 3-Oxostearoyl-[acp] + Acyl-carrier protein + CO2 (R07762, EC 2.3.1.179). Catalysed by 3-oxoacyl-[acyl-carrier-protein] synthase II: JEQ17_24440, JEQ17_32045.
3-Oxostearoyl-[acp] => (3R)-3-Hydroxyoctadecanoyl-[acyl-carrier protein]. 3-Oxostearoyl-[acp] + NADPH + H+ <=> (3R)-3-Hydroxyoctadecanoyl-[acyl-carrier protein] + NADP+ (R07763, EC 1.1.1.100). Catalysed by 3-oxoacyl-[acyl-carrier protein] reductase: fabG, JEQ17_07140, JEQ17_10940, JEQ17_13685, JEQ17_20350, JEQ17_26810, JEQ17_34395, JEQ17_35825, JEQ17_39475, JEQ17_49330.
Links Octadecanoyl-[acyl-carrier protein] and Oleoyl-[acyl-carrier protein]. Octadecanoyl-[acyl-carrier protein] + 2 Reduced ferredoxin + Oxygen + 2 H+ <=> Oleoyl-[acyl-carrier protein] + 2 Oxidized ferredoxin + 2 H2O (R03370, EC 1.14.19.2). Catalysed by acyl-[acyl-carrier protein] desaturase: JEQ17_08955.
Links Stearoyl-CoA and Oleoyl-CoA. Stearoyl-CoA + 2 Ferrocytochrome b5 + Oxygen + 2 H+ <=> Oleoyl-CoA + 2 Ferricytochrome b5 + 2 H2O (R02222, EC 1.14.19.1). Catalysed by stearoyl-CoA desaturase (Delta-9 desaturase): JEQ17_19490.
Links Stearoyl-CoA and Oleoyl-CoA. Stearoyl-CoA + NADPH + H+ + Oxygen <=> Oleoyl-CoA + NADP+ + 2 H2O (R12048, EC 1.14.19.-). Catalysed by NADPH-dependent stearoyl-CoA 9-desaturase: JEQ17_03100; stearoyl-CoA 9-desaturase NADPH oxidoreductase: JEQ17_03095.

Modules complete in this genome:
beta-Oxidation, acyl-CoA synthesis (M00086)
beta-Oxidation (M00087)
